chorismate biosynthesis from 3-dehydroquinate in an organism or community that the file does not name
Subsystem of Candidatus_Phaeomarinobacter_ectocarpi (AuReMe/HoloInteract), a genome-scale metabolic model of an organism or community that the file does not name. It holds 5 reactions and 6 genes.
The model file names no subsystems; reactions are grouped by the subsystem or pathway that their identifiers have in BiGG, VMH, KEGG or MetaCyc, so a group may be only a fragment of its pathway.

1. 3-Dehydroquinate hydro-lyase (3-DEHYDROQUINATE-DEHYDRATASE-RXN)
   3-dehydroquinate => H2O + 3-dehydroshikimate  (cytosol)
   Genes: BSI__Pflu_U_BE1__k141_62218_600

2. Shikimate:NADP+ 5-oxidoreductase (SHIKIMATE-5-DEHYDROGENASE-RXN)
   H+ + 3-dehydroshikimate + NADPH => shikimate + NADP+  (cytosol)
   Genes: BSI__Pflu_U_BE1__k141_101439_64

3. ATP:shikimate 3-phosphotransferase (SHIKIMATE-KINASE-RXN)
   shikimate + ATP => H+ + shikimate 3-phosphate + ADP  (cytosol)
   Genes: (BSI__Pflu_U_BE1__k141_164332_9) or (BSI__Pflu_U_BE1__k141_164332_8)

4. Phosphoenolpyruvate:3-phosphoshikimate (2.5.1.19-RXN)
   shikimate 3-phosphate + phosphoenolpyruvate => 5-enolpyruvoyl-shikimate 3-phosphate + phosphate  (cytosol)
   Genes: BSI__Pflu_U_BE1__k141_101439_409

5. 5-O-(1-Carboxyvinyl)-3-phosphoshikimate phosphate-lyase (CHORISMATE-SYNTHASE-RXN)
   5-enolpyruvoyl-shikimate 3-phosphate => phosphate + chorismate  (cytosol)
   Genes: BSI__Pflu_U_BE1__k141_62218_974

Genes: BSI__Pflu_U_BE1__k141_101439_64, BSI__Pflu_U_BE1__k141_62218_974, BSI__Pflu_U_BE1__k141_164332_9, BSI__Pflu_U_BE1__k141_164332_8, BSI__Pflu_U_BE1__k141_62218_600, BSI__Pflu_U_BE1__k141_101439_409